Lipopolysaccharide biosynthesis in an organism or community that the file does not name
Subsystem of Mycobacterium_SEED_model (GalanVE/MeIA_2025_Bioinformatica), a genome-scale metabolic model of an organism or community that the file does not name. It holds 16 reactions and 1 gene.
The model file names no subsystems; reactions are grouped by the subsystem or pathway that their identifiers have in BiGG, VMH, KEGG or MetaCyc, so a group may be only a fragment of its pathway.

reaction | equation | compartment | EC | gene rule | PMID
CTP:3-deoxy-D-manno-octulosonate cytidylyltransferase | CTP + KDO => PPi + H+ + CMP-KDO | cytosol_0 | 2.7.7.38 | fig|6666666.1447716.peg.3241 | -
CMP 3 deoxy D manno oct 2 ulosonate KDO lipid IVA 3 deoxy D manno oct 2 ulosonate transferase | CMP-KDO + KDO-lipid IV(A) => kdo2-lipid iva + CMP + H+ | cytosol_0 | 2.4.99.13 | unknown gene | -
Endotoxin Synthesis (lauroyl transferase) | Dodecanoyl-ACP + kdo2-lipid iva => ACP + Lauroyl-KDO2-lipid IV(A) | cytosol_0 | 2.3.1.-, 2.3.1.241 | unknown gene | -
Endotoxin Synthesis (myristoyl transferase) | Myristoyl-ACP + Lauroyl-KDO2-lipid IV(A) => kdo2-lipid a + ACP | cytosol_0 | 2.3.1.- | unknown gene | -
CMP 3 deoxy D manno oct 2 ulosonate lipid IVA 3 deoxy D manno oct 2 ulosonate transferase | Lipid IV(A) + CMP-KDO => CMP + KDO-lipid IV(A) + H+ | cytosol_0 | 2.4.99.12 | unknown gene | -
D glycero beta D manno heptose 7 phosphate aldose ketose isomerase | Sedoheptulose7-phosphate => D-Glycero-D-manno-heptose7-phosphate | cytosol_0 | 5.3.1.28 | unknown gene | -
ATP D glycero beta D manno heptose 7 phosphate 1 phosphotransferase | ATP + D-Glycero-D-manno-heptose7-phosphate => H+ + ADP + D-Glycero-D-manno-heptose1-7-bisphosphate | cytosol_0 | 2.7.1.167 | unknown gene | -
D glycero beta D manno heptose 1 7 bisphosphate 7 phosphohydrolase | D-Glycero-D-manno-heptose1-7-bisphosphate + H2O => D-Glycero-D-manno-heptose1-phosphate + Phosphate | cytosol_0 | 3.1.3.82 | unknown gene | -
ATP D glycero beta D manno heptose 1 phosphate adenylyltransferase | D-Glycero-D-manno-heptose1-phosphate + ATP => PPi + ADP-D-glycero-D-manno-heptose | cytosol_0 | 2.7.7.70 | unknown gene | -
ADP-D-glycero-D-manno-heptose 6-epimerase | ADP-D-glycero-D-manno-heptose => ADP-L-glycero-D-manno-heptose | cytosol_0 | 5.1.3.20 | unknown gene | -
3 Hydroxytetradecanoly acyl carrier protein UDP N acetyl glucosamine 3 O 3 hydroxytetradecanoyltransferase | UDP-N-acetylglucosamine + H+ + HMA => UDP-3-O-(beta-hydroxymyristoyl)-N-acetylglucosamine + ACP | cytosol_0 | 2.3.1.129 | unknown gene | -
UDP 3 O 3R 3 hydroxymyristoyl N acetylglucosamine amidohydrolase | H2O + UDP-3-O-(beta-hydroxymyristoyl)-N-acetylglucosamine => UDP-3-O-(beta-hydroxymyristoyl)-D-glucosamine + Acetate | cytosol_0 | 3.5.1.108 | unknown gene | -
3R 3 hydroxymyristoyl acyl carrier protein UDP 3 O 3R 3 hydroxymyristoyl alpha D glucosamine N acetyltransferase | HMA + UDP-3-O-(beta-hydroxymyristoyl)-D-glucosamine => UDP-2,3-bis(3-hydroxytetradecanoyl)glucosamine + ACP | cytosol_0 | 2.3.1.191 | unknown gene | -
UDP 2 3 bis3R 3 hydroxymyristoyl alpha D glucosamine 2 3 bis3R 3 hydroxymyristoyl beta D glucosaminyl 1 phosphate phosphohydrolase | UDP-2,3-bis(3-hydroxytetradecanoyl)glucosamine + H2O => Lipid X + UMP + 2 H+ | cytosol_0 | 3.6.1.54 | unknown gene | -
UDP 2 3 bis3 hydroxytetradecanoylglucosamine 2 3 bis 3 hydroxytetradecanoyl alpha D glucosaminyl 1 phosphate 2 3 bis3 hydroxytetradecanoyl glucosaminyltransferase | Lipid X + UDP-2,3-bis(3-hydroxytetradecanoyl)glucosamine => UDP + Lipid A disaccharide | cytosol_0 | 2.4.1.182 | unknown gene | -
ATP 2 3 2 3 tetrakis3 hydroxytetradecanoyl D glucosaminyl beta D 1 6 glucosaminyl alpha phosphate 4 O phosphotransferase | ATP + Lipid A disaccharide => ADP + H+ + Lipid IV(A) | cytosol_0 | 2.7.1.130 | unknown gene | -